Lactobacillus rhamnosus strain 893_LRHA (Tjmoutinho/Lactobacillus): Taurine and hypotaurine metabolism
Organism: Lacticaseibacillus rhamnosus
3 reactions and 4 genes.
The model file names no subsystems; reactions are grouped by the subsystem or pathway that their identifiers have in BiGG, VMH, KEGG or MetaCyc, so a group may be only a fragment of its pathway.

1. ATP:acetate phosphotransferase (rxn00225_c), EC 2.7.2.1, 2.7.2.15
   ATP + Acetate <=> ADP + Acetylphosphate  (cytosol)
   Genes: 47715__SBML_DOTqSBML_DOT__peg_._2901 or 47715__SBML_DOTqSBML_DOT__peg_._448

2. acetyl-CoA:phosphate acetyltransferase (rxn00173_c), EC 2.3.1.8
   Phosphate + Acetyl-CoA <=> CoA + Acetylphosphate  (cytosol)
   Genes: 47715__SBML_DOTqSBML_DOT__peg_._1208

3. L-arginine:taurine amidinotransferase (rxn14301_c), EC 2.1.4.1
   L-Arginine + Taurine <=> Ornithine + Taurocyamine  (cytosol)
   Genes: 47715__SBML_DOTqSBML_DOT__peg_._2017